# Butanoate metabolism - Synechococcus sp. CBW1002
KEGG pathway synz00650
Organism: Synechococcus sp. CBW1002 (Prokaryotes > Bacteria > Cyanobacteriota > Synechococcus)
Genes are placed on KEGG's reference pathway by orthology. The organism may not use every step.
Only part of this genome's gene assignments is listed here.
Class: Metabolism > Carbohydrate metabolism

Reactions:
- Pyruvate => (S)-2-Acetolactate. (S)-2-Acetolactate + CO2 <=> 2 Pyruvate (R00226, EC 2.2.1.6). Catalysed by acetolactate synthase I/II/III large subunit: ilvB (H8F24_00250), alsS (H8F24_13145); acetolactate synthase I/III small subunit: ilvN (H8F24_13330).
- (S)-2-Acetolactate => (R)-Acetoin. (S)-2-Acetolactate <=> (R)-Acetoin + CO2 (R02948, EC 4.1.1.5). Catalysed by acetolactate decarboxylase: budA (H8F24_13140).
- Pyruvate => Acetyl-CoA. 2 Reduced ferredoxin + Acetyl-CoA + CO2 + 2 H+ <=> 2 Oxidized ferredoxin + Pyruvate + CoA (R01196, EC 1.2.7.1). Catalysed by pyruvate-ferredoxin/flavodoxin oxidoreductase: nifJ (H8F24_10955).
